One subsystem of bin_126 (David-Lee86/min-com-choc), a genome-scale metabolic model of an organism or community that the file does not name: 3 reactions and 2 genes.

1. RXN-2002
   trans-cinnamoyl-CoA + H2O → (S)-3-hydroxy-3-phenylpropanoyl-CoA  (cytosol)
   Genes: (bin_126_contig5_98357_98599_-) or (bin_126_contig5_97583_98074_-)

2. R244-RXN
   (S)-3-hydroxy-3-phenylpropanoyl-CoA + NAD+ → 3-oxo-3-phenylpropanoyl-CoA + NADH + H+  (cytosol)

3. rxn03796
   3-oxo-3-phenylpropanoyl-CoA + coenzyme A → benzoyl-CoA + acetyl-CoA  (cytosol)

Genes: bin_126_contig5_98357_98599_-, bin_126_contig5_97583_98074_-

Subsystem: benzoyl-CoA biosynthesis